# One carbon pool by folate - Ehrlichia chaffeensis Osceola
KEGG pathway echs00670
Organism: Ehrlichia chaffeensis Osceola (Prokaryotes > Bacteria > Alphaproteobacteria > Ehrlichia)
Genes are placed on KEGG's reference pathway by orthology. The organism may not use every step.
Only part of this genome's gene assignments is listed here.
Class: Metabolism > Metabolism of cofactors and vitamins

Reactions
- Tetrahydrofolate <=> 5,10-Methylenetetrahydrofolate. 5,10-Methylenetetrahydrofolate + Glycine + H2O <=> Tetrahydrofolate + L-Serine (R00945, EC 2.1.2.1). Catalysed by glycine hydroxymethyltransferase: ECHOSC_0269.
- L-Methionine => S-Adenosyl-L-methionine. Orthophosphate + Diphosphate + S-Adenosyl-L-methionine <=> ATP + L-Methionine + H2O (R00177, EC 2.5.1.6). Catalysed by S-adenosylmethionine synthetase: metK (ECHOSC_0014).
- 5,10-Methylenetetrahydrofolate <=> Tetrahydrofolate. 5,10-Methylenetetrahydrofolate + dUMP + NADPH + H+ <=> Tetrahydrofolate + dTMP + NADP+ (R06613, EC 2.1.1.148). Catalysed by thymidylate synthase (FAD): thyX (ECHOSC_0275).
- 5,10-Methenyltetrahydrofolate => Tetrahydrofolate. 5'-Phosphoribosylglycinamide + 5,10-Methenyltetrahydrofolate + H2O <=> 5'-Phosphoribosyl-N-formylglycinamide + Tetrahydrofolate (R04326, EC 2.1.2.2). Catalysed by phosphoribosylglycinamide formyltransferase 1: purN (ECHOSC_0324).
- 10-Formyltetrahydrofolate <=> Tetrahydrofolate. 10-Formyltetrahydrofolate + 5'-Phosphoribosylglycinamide <=> Tetrahydrofolate + 5'-Phosphoribosyl-N-formylglycinamide (R04325, EC 2.1.2.2). Catalysed by phosphoribosylglycinamide formyltransferase 1: purN.
- 10-Formyltetrahydrofolate <=> Tetrahydrofolate. 10-Formyltetrahydrofolate + 1-(5'-Phosphoribosyl)-5-amino-4-imidazolecarboxamide <=> Tetrahydrofolate + 1-(5'-Phosphoribosyl)-5-formamido-4-imidazolecarboxamide (R04560, EC 2.1.2.3). Catalysed by phosphoribosylaminoimidazolecarboxamide formyltransferase / IMP cyclohydrolase: purH (ECHOSC_0103).

Other genes on the map
- ECHOSC_0451: dihydrolipoyl dehydrogenase [K00382; EC 1.8.1.4]
- ECHOSC_0890: dihydrolipoyl dehydrogenase [K00382; EC 1.8.1.4]
